Pentose phosphate pathway in Culturomica massiliensis (metagenomic species pangenome msp_0184)
Subsystem of Gut microbiome atlas model msp_0184, a genome-scale metabolic model of Culturomica massiliensis (metagenomic species pangenome msp_0184). It holds 21 reactions.
The model file names no subsystems; reactions are grouped by the subsystem or pathway that their identifiers have in BiGG, VMH, KEGG or MetaCyc, so a group may be only a fragment of its pathway.

- ATP + D-Ribose => ADP + ribose-5-phosphate in the cytosol. ATP:D-ribose 5-phosphotransferase (EC 2.7.1.15), no gene assigned.
- ATP + ribose-5-phosphate => AMP + PRPP in the cytosol. ATP:D-ribose-5-phosphate pyrophosphotransferase (EC 2.7.6.1), no gene assigned.
- ribose-5-phosphate <=> D-Ribulose5-phosphate in the cytosol. D-Ribose-5-phosphate ketol-isomerase (EC 5.3.1.6), no gene assigned.
- NADP + 6-Phospho-D-gluconate <=> NADPH + CO2 + D-Ribulose5-phosphate in the cytosol. 6-Phospho-D-gluconate:NADP+ 2-oxidoreductase (decarboxylating) (EC 1.1.1.44), no gene assigned.
- D-Ribulose5-phosphate <=> D-Xylulose5-phosphate in the cytosol. D-Ribulose-5-phosphate 3-epimerase (EC 5.1.3.1), no gene assigned.
- Ribose 1-phosphate <=> ribose-5-phosphate in the cytosol. D-Ribose 1,5-phosphomutase (EC 5.4.2.2, 5.4.2.7), no gene assigned.
- NAD + beta-D-Glucose <=> NADH + H+ + Gluconolactone in the cytosol. beta-D-Glucose:NAD+ 1-oxoreductase (EC 1.1.1.47), no gene assigned.
- NADP + beta-D-Glucose <=> NADPH + H+ + Gluconolactone in the cytosol. beta-D-Glucose:NADP+ 1-oxoreductase (EC 1.1.1.47), no gene assigned.
- GLCN => H2O + 2-keto-3-deoxygluconate in the cytosol. D-gluconate hydro-lyase (EC 4.2.1.39), no gene assigned.
- ATP + 2-keto-3-deoxygluconate => ADP + 2-Keto-3-deoxy-6-phosphogluconate in the cytosol. ATP:2-dehydro-3-deoxy-D-gluconate 6-phosphotransferase (EC 2.7.1.45), no gene assigned.
- 2-Keto-3-deoxy-6-phosphogluconate <=> Pyruvate + Glyceraldehyde3-phosphate in the cytosol. 2-dehydro-3-deoxy-D-gluconate-6-phosphate (EC 4.1.2.14), no gene assigned.
- deoxyribose-5-phosphate <=> Acetaldehyde + Glyceraldehyde3-phosphate in the cytosol. 2-Deoxy-D-ribose-5-phosphate acetaldehyde-lyase (EC 4.1.2.4), no gene assigned.
- Glyceraldehyde3-phosphate + Sedoheptulose7-phosphate => ribose-5-phosphate + D-Xylulose5-phosphate in the cytosol. Sedoheptulose-7-phosphate:D-glyceraldehyde-3-phosphate (EC 2.2.1.1), no gene assigned.
- Glyceraldehyde3-phosphate + Sedoheptulose7-phosphate <=> D-fructose-6-phosphate + D-Erythrose4-phosphate in the cytosol. Sedoheptulose-7-phosphate:D-glyceraldehyde-3-phosphate (EC 2.2.1.2), no gene assigned.
- ATP + GLCN => ADP + 6-Phospho-D-gluconate in the cytosol. ATP:D-Gluconate 6-phosphotransferase (EC 2.7.1.12), no gene assigned.
- ATP + 2-Dehydro-D-gluconate => ADP + 6-Phospho-2-dehydro-D-gluconate in the cytosol. ATP:2-dehydro-D-gluconate 6-phosphate (EC 2.7.1.13), no gene assigned.
- NADP + beta-D-Glucose 6-phosphate <=> NADPH + H+ + 6-phospho-D-glucono-1-5-lactone in the cytosol. beta-D-Glucose-6-phosphate:NADP+ 1-oxoreductase (EC 1.1.1.49), no gene assigned.
- H2O + 6-phospho-D-glucono-1-5-lactone => H+ + 6-Phospho-D-gluconate in the cytosol. 6-Phospho-D-glucono-1,5-lactone lactonohydrolase (EC 3.1.1.31), no gene assigned.
- deoxyribose-1-phosphate <=> deoxyribose-5-phosphate in the cytosol. 2-Deoxy-D-ribose 1-phosphate 1,5-phosphomutase (EC 5.4.2.7), no gene assigned.
- ADP + deoxyribose-5-phosphate <=> ATP + Thyminose in the cytosol. Deoxyribokinase (EC 2.7.1.15), no gene assigned.
- ATP + Glycerate => ADP + 2-Phospho-D-glycerate in the cytosol. glycerate kinase (EC 2.7.1.31), no gene assigned.